ubiquinol-9 biosynthesis (prokaryotic) in an organism or community that the file does not name
Subsystem of GCA_040096145.1 (dienerlab/2026_strain_course), a genome-scale metabolic model of an organism or community that the file does not name. It holds 13 reactions and 4 genes.

reaction | equation | compartment | EC | gene rule | PMID
rxn03391 | S-Adenosyl-L-methionine + 2-Hexaprenyl-6-methoxy-1,4-benzoquinone => H+ + S-Adenosyl-homocysteine + 2-Hexaprenyl-3-methyl-6-methoxy-1,4-benzoquinone | cytosol | 2.1.1.201 | JBBMFH010000018_1_33 | -
S-adenosyl-L-methionine:3-(all-trans-octaprenyl)benzene-1,2-diol 2-O-methyltransferase | S-Adenosyl-L-methionine + 2-Octaprenyl-6-hydroxyphenol <=> H+ + S-Adenosyl-homocysteine + 2-Octaprenyl-6-methoxyphenol | cytosol | 2.1.1.222 | JBBMFH010000001_1_289 | -
S-adenosyl-L-methionine:2-nonaprenyl-3-methyl-5-hydroxy-6-methoxy-1,4-benzoquinone 3-O-methyltransferase | S-Adenosyl-L-methionine + 3-Demethylubiquinone-9 <=> S-Adenosyl-homocysteine + Ubiquinone-9 | cytosol | 2.1.1.64 | JBBMFH010000001_1_289 | -
5-demethylubiquinone-8 methyltransferase | S-Adenosyl-L-methionine + 2-Octaprenyl-3-methyl-5-hydroxy-6-methoxy-1,4-benzoquinol <=> H+ + S-Adenosyl-homocysteine + Ubiquinol-8 | cytosol | 2.1.1.64 | JBBMFH010000001_1_289 | -
3-demethylubiquinone-9 3-o-methyltransferase | S-Adenosyl-L-methionine + 2-Octaprenyl-3-methyl-5-hydroxy-6-methoxy-1,4-benzoquinone <=> H+ + S-Adenosyl-homocysteine + Ubiquinone-8 | cytosol | 2.1.1.64 | JBBMFH010000001_1_289 | -
S-adenosyl-L-methionine:3-polyprenylcatechol 1-O-methyltransferase | S-Adenosyl-L-methionine + 3-Polyprenylcatechol <=> H+ + S-Adenosyl-homocysteine + 2-Polyprenyl-6-methoxyphenol | cytosol | 2.1.1.222 | JBBMFH010000001_1_289 | -
R08781 | S-Adenosyl-L-methionine + 2-Polyprenyl-3-methyl-5-hydroxy-6-methoxy-1,4-benzoquinone <=> H+ + S-Adenosyl-homocysteine + Q | cytosol | 2.1.1.64 | JBBMFH010000001_1_289 | -
rxn03397_c0 | S-Adenosyl-L-methionine + 2-Octaprenyl-6-methoxy-1,4-benzoquinone => H+ + S-Adenosyl-homocysteine + 2-Octaprenyl-3-methyl-6-methoxy-1,4-benzoquinone | cytosol | 2.1.1.201 | JBBMFH010000018_1_33 | -
rxn03894 | 4-Hydroxybenzoate + all-trans-Hexaprenyl diphosphate => PPi + H+ + 3-Hexaprenyl-4-hydroxybenzoate | cytosol | 2.5.1.39 | JBBMFH010000030_1_28 | -
solanesyl-diphosphate:4-hydroxybenzoate nonaprenyltransferase | 4-Hydroxybenzoate + Solanesyl diphosphate => PPi + H+ + Nonaprenyl-4-hydroxybenzoate | cytosol | 2.5.1.39 | JBBMFH010000030_1_28 | -
Phenylacrylic acid decarboxylase | H+ + Nonaprenyl-4-hydroxybenzoate => CO2 + 2-nonaprenylphenol | cytosol | 4.1.1.98 | JBBMFH010000018_1_25 | -
2-Octaprenyl-6-methoxy-benzoquinol methylase | S-Adenosyl-L-methionine + 2-Octaprenyl-6-methoxy-1,4-benzoquinol => H+ + S-Adenosyl-homocysteine + 2-Octaprenyl3-methyl-6-methoxy- 1,4-benzoquinol | cytosol | 2.1.1.201 | JBBMFH010000018_1_33 | -
R08774 | S-Adenosyl-L-methionine + 2-Polyprenyl-6-methoxy-1,4-benzoquinone => H+ + S-Adenosyl-homocysteine + 2-Polyprenyl-3-methyl-6-methoxy-1,4-benzoquinone | cytosol | 2.1.1.201 | JBBMFH010000018_1_33 | -

Genes: JBBMFH010000018_1_33, JBBMFH010000001_1_289, JBBMFH010000030_1_28, JBBMFH010000018_1_25